chorismatebiosynthesis in an organism or community that the file does not name
Subsystem of PlantCoreMetabolism v2.0.0 (sshameer/Sorghum), a genome-scale metabolic model of an organism or community that the file does not name. It holds 7 reactions.

1. DAHPSYN-RXN:2-dehydro-3-deoxyphosphoheptonate aldolase, EC 2.5.1.54
   PHOSPHO-ENOL-PYRUVATE + ERYTHROSE-4P + H2O => 3-DEOXY-D-ARABINO-HEPTULOSONATE-7-P + Pi  (plastid)

2. 3-DEHYDROQUINATE-SYNTHASE-RXN:NIL, EC 4.2.3.4
   3-DEOXY-D-ARABINO-HEPTULOSONATE-7-P => 5-Dehydroquinate + Pi  (plastid)

3. 3-DEHYDROQUINATE-DEHYDRATASE-RXN:NIL, EC 4.2.1.10
   5-Dehydroquinate => H+ + H2O + 3-DEHYDRO-SHIKIMATE  (plastid)

4. SHIKIMATE-5-DEHYDROGENASE-RXN:Shikimate 5-dehydrogenase, EC 1.1.1.25
   3-DEHYDRO-SHIKIMATE + NADPH + 2 H+ => NADP + Shikimate  (plastid)

5. SHIKIMATE-KINASE-RXN:shikimate-kinase, EC 2.7.1.71
   0.1 aATP + Shikimate + 0.9 ATP => SHIKIMATE-5P + 0.2 aADP + 0.8 ADP + 0.9 H+  (plastid)

6. 2.5.1.19-RXN:NIL
   PHOSPHO-ENOL-PYRUVATE + SHIKIMATE-5P => 3-ENOLPYRUVYL-SHIKIMATE-5P + Pi  (plastid)

7. CHORISMATE-SYNTHASE-RXN:Chorismate synthase, EC 4.2.3.5
   3-ENOLPYRUVYL-SHIKIMATE-5P => Chorismate + Pi  (plastid)